Organism: Homo sapiens
Category: Metabolic

## Summary
A triglyceride (TG, triacylglycerol, TAG, or triacylglyceride) is an ester derived from glycerol and three fatty acids. Triglycerides are the main constituents of body fat in humans and other animals, as well as vegetable fat. They are also present in the blood to enable the bidirectional transference of adipose fat and blood glucose from the liver, and are a major component of human skin oils. (Wikipedia) De novo biosynthesis of triglycerides is also known as the phosphatidic acid pathway, and it is mainly associated with the liver and adipose tissue. All membrane-localized enzymes are coloured dark green in the image. First, dihydroxyacetone phosphate (or glycerone phosphate) from glycolysis is used by the cytosolic enzyme glycerol-3-phosphate dehydrogenase [NAD(+)] to synthesize sn-glycerol 3-phosphate. Second, the mitochondrial outer membrane enzyme glycerol-3-phosphate acyltransferase esterifies an acyl-group to the sn-1 position of sn-glycerol 3-phosphate to form 1-acyl-sn-glycerol 3-phosphate (lysophosphatidic acid or LPA). The next three steps are localized to the endoplasmic reticulum membrane. The enzyme 1-acyl-sn-glycerol-3-phosphate acyltransferase converts LPA into phosphatidic acid (1,2-diacyl-sn-glycerol 3-phosphate) by esterifying an acyl-group to the sn-2 position of the glycerol backbone. Next, magnesium-dependent phosphatidate phosphatase catalyzes the conversion of phosphatidic acid into diacylglycerol. Last, the enzyme diacylglycerol O-acyltransferase synthesizes triacylglycerol from diacylglycerol and a fatty acyl-CoA.

## Reactions and transport
1. NADH + Dihydroxyacetone phosphate + Hydrogen Ion => NAD + Glycerol 3-phosphate; enzyme: Glycerol-3-phosphate dehydrogenase [NAD(+)], cytoplasmic (GPD1)
2. Tetradecanoyl-CoA + Glycerol 3-phosphate => Coenzyme A + LPA(14:0/0:0); enzyme: Glycerol-3-phosphate acyltransferase 1, mitochondrial (GPAM)
3. LPA(14:0/0:0) + Palmitoleyl-CoA => Coenzyme A + PA(14:0/16:1(9Z)); enzyme: 1-acyl-sn-glycerol-3-phosphate acyltransferase alpha (AGPAT1)
4. Water + PA(14:0/16:1(9Z)) => DG(14:0/16:1(9Z)/0:0) + Phosphate; enzyme: Phosphatidate phosphatase LPIN1 (LPIN1)
5. Dihomo-gamma-Linolenoyl-CoA + DG(14:0/16:1(9Z)/0:0) => Coenzyme A + TG(14:0/16:1(9Z)/20:3(8Z,11Z,14Z)); enzyme: Diacylglycerol O-acyltransferase 1 (DGAT1)

## Linked pathways
Glycolysis via Dihydroxyacetone phosphate

## Proteins
Glycerol-3-phosphate acyltransferase 1, mitochondrial (GPAM, Q9HCL2); Glycerol-3-phosphate dehydrogenase [NAD(+)], cytoplasmic (GPD1, P21695); 1-acyl-sn-glycerol-3-phosphate acyltransferase alpha (AGPAT1, Q99943); Diacylglycerol O-acyltransferase 1 (DGAT1, O75907); Phosphatidate phosphatase LPIN1 (LPIN1, Q14693)

## Metabolites
Coenzyme A; DG(14:0/16:1(9Z)/0:0); Dihomo-gamma-Linolenoyl-CoA; Dihydroxyacetone phosphate; Glycerol 3-phosphate; Hydrogen Ion; LPA(14:0/0:0); NAD; NADH; PA(14:0/16:1(9Z)); Palmitoleyl-CoA; Phosphate; TG(14:0/16:1(9Z)/20:3(8Z,11Z,14Z)); Tetradecanoyl-CoA; Water

## References
PMID 18238778, PMID 21873652, PMID 16214399, PMID 8944226, PMID 24549054, PMID 7772607, PMID 14702039, PMID 17974005

Pathway: De Novo Triacylglycerol Biosynthesis TG(14:0/16:1(9Z)/20:3(8Z,11Z,14Z)) (SMP0032418, PW033317)